A KEGG organism pathway
Organism: Escherichia coli DH1 (Prokaryotes > Bacteria > Enterobacteria > Escherichia) (part 7 of 10)
Projected from a reference pathway through KEGG orthologs, so not all of it need apply to this organism.

Further reactions
  Octanoic acid <=> [Lipoyl-carrier protein E2]-N6-octanoyl-L-lysine. ATP + Octanoic acid + Lipoyl-carrier protein E2 <=> [Lipoyl-carrier protein E2]-N6-octanoyl-L-lysine + AMP + Diphosphate (R12429, EC 6.3.1.20). Catalysed by lipoate---protein ligase: lplA (ECDH1ME8569_4242).
  Retinol <=> Retinal. Retinol + NAD+ <=> Retinal + NADH + H+ (R02124, EC 1.1.1.1). Catalysed by S-(hydroxymethyl)glutathione dehydrogenase / alcohol dehydrogenase: frmA (ECDH1ME8569_0343); alcohol dehydrogenase, propanol-preferring: adhP (ECDH1ME8569_1421).
  CoA <=> Acyl-carrier protein. CoA + Apo-[acyl-carrier protein] <=> Adenosine 3',5'-bisphosphate + Acyl-carrier protein (R01625, EC 2.7.8.7, 2.7.8.-). Catalysed by holo-[acyl-carrier protein] synthase: acpS (ECDH1ME8569_2490); enterobactin synthetase component D / holo-[acyl-carrier protein] synthase: entD (ECDH1ME8569_0552); 4'-phosphopantetheinyl transferase: acpT (ECDH1ME8569_3352).
  Acyl-carrier protein <=> Pantetheine 4'-phosphate. Acyl-carrier protein + H2O <=> Pantetheine 4'-phosphate + Apo-[acyl-carrier protein] (R01623, EC 3.1.4.14). Catalysed by acyl carrier protein phosphodiesterase: yajB (ECDH1ME8569_0389).
  Pantetheine 4'-phosphate <=> Dephospho-CoA. Dephospho-CoA + H2O <=> Pantetheine 4'-phosphate + AMP (R03036, EC 3.6.1.9). Catalysed by nucleoside triphosphate diphosphatase: mazG (ECDH1ME8569_2691).
  Butanoyl-CoA <=> Acetoacetyl-CoA. Butanoyl-CoA + Acetoacetate <=> Butanoic acid + Acetoacetyl-CoA (R01365, EC 2.8.3.9). Catalysed by acetate CoA/acetoacetate CoA-transferase alpha subunit: atoD (ECDH1ME8569_2156); acetate CoA/acetoacetate CoA-transferase beta subunit: atoA (ECDH1ME8569_2157).
  Acetoacetyl-CoA <=> Acetoacetate. Acetoacetyl-CoA + Acetate <=> Acetoacetate + Acetyl-CoA (R01359, EC 2.8.3.8). Catalysed by acetate CoA/acetoacetate CoA-transferase alpha subunit: atoD; acetate CoA/acetoacetate CoA-transferase beta subunit: atoA; acetate CoA-transferase: ydiF (ECDH1ME8569_1638).
  Acetoacetyl-CoA <=> (S)-3-Hydroxybutanoyl-CoA. (S)-3-Hydroxybutanoyl-CoA + NADP+ <=> Acetoacetyl-CoA + NADPH + H+ (R01976, EC 1.1.1.157). Catalysed by 3-hydroxybutyryl-CoA dehydrogenase: paaH.
  (S)-3-Hydroxybutanoyl-CoA <=> (R)-3-Hydroxybutanoyl-CoA (R03276, EC 5.1.2.3). Catalysed by 3-hydroxyacyl-CoA dehydrogenase / enoyl-CoA hydratase / 3-hydroxybutyryl-CoA epimerase: fadJ; 3-hydroxyacyl-CoA dehydrogenase / enoyl-CoA hydratase / 3-hydroxybutyryl-CoA epimerase / enoyl-CoA isomerase: fadB.
  3-Oxopropanoate <=> beta-Alanine. beta-Alanine + 2-Oxoglutarate <=> 3-Oxopropanoate + L-Glutamate (R00908, EC 2.6.1.19). Catalysed by 4-aminobutyrate aminotransferase: puuE; 4-aminobutyrate aminotransferase / (S)-3-amino-2-methylpropionate transaminase / 5-aminovalerate transaminase: gabT.
  Propanoyl-CoA <=> Propanoyl phosphate. Propanoyl-CoA + Orthophosphate <=> Propanoyl phosphate + CoA (R00921, EC 2.3.1.8). Catalysed by phosphate acetyltransferase: pta.
  Propanoyl-CoA <=> (S)-Methylmalonyl-CoA. (S)-Methylmalonyl-CoA <=> Propanoyl-CoA + CO2 (R00923, EC 4.1.1.-). Catalysed by methylmalonyl-CoA decarboxylase: scpB (ECDH1ME8569_2820).
  Propanoyl-CoA <=> 2-Methylacetoacetyl-CoA. Propanoyl-CoA + Acetyl-CoA <=> CoA + 2-Methylacetoacetyl-CoA (R00927, EC 2.3.1.16). Catalysed by acetyl-CoA acyltransferase: fadI, fadA.
  Propanoyl-CoA <=> Succinyl-CoA. Propanoyl-CoA + Succinate <=> Succinyl-CoA + Propanoate (R11773, EC 2.8.3.27). Catalysed by propionyl-CoA:succinyl-CoA transferase: scpC (ECDH1ME8569_2821).
  2,5-Dichloro-4-oxohex-2-enedioate <=> 2,5-Dichloro-carboxymethylenebut-2-en-4-olide. 2,5-Dichloro-carboxymethylenebut-2-en-4-olide + H2O <=> 2,5-Dichloro-4-oxohex-2-enedioate (R06835, EC 3.1.1.45). Catalysed by carboxymethylenebutenolidase: yghX (ECDH1ME8569_2899), yghY (ECDH1ME8569_2900), ysgA (ECDH1ME8569_3709).
  Fumarate <=> L-Aspartate. L-Aspartate <=> Fumarate + Ammonia (R00490, EC 4.3.1.1). Catalysed by aspartate ammonia-lyase: aspA (ECDH1ME8569_3997).
  L-Glutamate <=> L-Glutamine. L-Glutamine + H2O <=> L-Glutamate + Ammonia (R00256, EC 3.5.1.2, 6.3.5.5). Catalysed by glutaminase: ybaS (ECDH1ME8569_0469), yneH (ECDH1ME8569_1467); carbamoyl-phosphate synthase large subunit: carB; carbamoyl-phosphate synthase small subunit: carA.
  2-Oxoglutaramate <=> 2-Oxoglutarate. 2-Oxoglutaramate + H2O <=> 2-Oxoglutarate + Ammonia (R00269, EC 3.5.1.3). Catalysed by omega-amidase: yafV (ECDH1ME8569_0207).
  L-Glutamate <=> D-Glutamate (R00260, EC 5.1.1.3). Catalysed by glutamate racemase: murI (ECDH1ME8569_3835).
  2-Oxoglutarate <=> L-Glutamate. 2 L-Glutamate + NADP+ <=> L-Glutamine + 2-Oxoglutarate + NADPH + H+ (R00114, EC 1.4.1.13). Catalysed by glutamate synthase (NADPH) large chain: gltB; glutamate synthase (NADPH) small chain: gltD.
  L-Glutamate <=> (S)-1-Pyrroline-5-carboxylate. (S)-1-Pyrroline-5-carboxylate + NAD+ + 2 H2O <=> L-Glutamate + NADH + H+ (R00707, EC 1.2.1.88). Catalysed by RHH-type transcriptional regulator, proline utilization regulon repressor / proline dehydrogenase / delta 1-pyrroline-5-carboxylate dehydrogenase: putA.
  Glyoxylate <=> 2-Hydroxy-3-oxopropanoate. 2 Glyoxylate <=> 2-Hydroxy-3-oxopropanoate + CO2 (R00013, EC 4.1.1.47). Catalysed by tartronate-semialdehyde synthase: gcl (ECDH1ME8569_0491).
  2-Hydroxy-3-oxopropanoate <=> 2-Dehydro-3-deoxy-D-glucarate. 2-Hydroxy-3-oxopropanoate + Pyruvate <=> 2-Dehydro-3-deoxy-D-glucarate (R03277, EC 4.1.2.20). Catalysed by 2-dehydro-3-deoxyglucarate aldolase: garL (ECDH1ME8569_3017).
  Glyoxylate <=> Glycolate. Glycolate + NADP+ <=> Glyoxylate + NADPH + H+ (R00465, EC 1.1.1.79). Catalysed by glyoxylate/hydroxypyruvate/2-ketogluconate reductase: ghrB.
  (4R)-4-Hydroxy-2-oxoglutarate <=> L-erythro-4-Hydroxyglutamate. L-erythro-4-Hydroxyglutamate + 2-Oxoglutarate <=> (4R)-4-Hydroxy-2-oxoglutarate + L-Glutamate (R05052, EC 2.6.1.1). Catalysed by aspartate aminotransferase: aspC.
  L-erythro-4-Hydroxyglutamate <=> L-1-Pyrroline-3-hydroxy-5-carboxylate. L-1-Pyrroline-3-hydroxy-5-carboxylate + NAD+ + 2 H2O <=> L-erythro-4-Hydroxyglutamate + NADH + H+ (R04444, EC 1.2.1.88). Catalysed by RHH-type transcriptional regulator, proline utilization regulon repressor / proline dehydrogenase / delta 1-pyrroline-5-carboxylate dehydrogenase: putA.
  L-erythro-4-Hydroxyglutamate <=> L-1-Pyrroline-3-hydroxy-5-carboxylate. L-1-Pyrroline-3-hydroxy-5-carboxylate + NADP+ + 2 H2O <=> L-erythro-4-Hydroxyglutamate + NADPH + H+ (R04445, EC 1.2.1.88). Catalysed by RHH-type transcriptional regulator, proline utilization regulon repressor / proline dehydrogenase / delta 1-pyrroline-5-carboxylate dehydrogenase: putA.
  L-erythro-4-Hydroxyglutamate <=> L-4-Hydroxyglutamate semialdehyde. L-erythro-4-Hydroxyglutamate + NADH + H+ <=> L-4-Hydroxyglutamate semialdehyde + NAD+ + H2O (R05051, EC 1.2.1.88). Catalysed by RHH-type transcriptional regulator, proline utilization regulon repressor / proline dehydrogenase / delta 1-pyrroline-5-carboxylate dehydrogenase: putA.
  Glyoxylate <=> Glycolate. Glycolate + Acceptor <=> Glyoxylate + Reduced acceptor (R00476, EC 1.1.99.14). Catalysed by glycolate dehydrogenase FAD-linked subunit: glcD; glycolate dehydrogenase FAD-binding subunit: glcE; glycolate dehydrogenase iron-sulfur subunit: glcF.
  Glycolaldehyde <=> Glycolate. Glycolaldehyde + NAD+ + H2O <=> Glycolate + NADH + H+ (R01333, EC 1.2.1.21). Catalysed by lactaldehyde dehydrogenase / glycolaldehyde dehydrogenase: aldA (ECDH1ME8569_1358).
  Pyridoxine <=> Pyridoxine phosphate. ATP + Pyridoxine <=> ADP + Pyridoxine phosphate (R01909, EC 2.7.1.35). Catalysed by pyridoxine kinase: pdxY (ECDH1ME8569_1580), pdxK (ECDH1ME8569_2352).
  Hydroxypyruvate <=> 2-Hydroxy-3-oxopropanoate (R01394, EC 5.3.1.22). Catalysed by hydroxypyruvate isomerase: hyi (ECDH1ME8569_0492).
  Glycine <=> L-2-Amino-3-oxobutanoic acid. Acetyl-CoA + Glycine <=> CoA + L-2-Amino-3-oxobutanoic acid (R00371, EC 2.3.1.29). Catalysed by glycine C-acetyltransferase: kbl (ECDH1ME8569_3502).
  Glycine <=> L-Threonine. L-Threonine <=> Glycine + Acetaldehyde (R00751, EC 4.1.2.48). Catalysed by threonine aldolase: ltaE (ECDH1ME8569_0822).
  L-Threonine <=> L-2-Amino-3-oxobutanoic acid. L-Threonine + NAD+ <=> L-2-Amino-3-oxobutanoic acid + NADH + H+ (R01465, EC 1.1.1.103). Catalysed by threonine 3-dehydrogenase: tdh (ECDH1ME8569_3501).
  Ammonia <=> Hydroxylamine. Ammonia + NAD+ + H2O <=> Hydroxylamine + NADH + H+ (R00143, EC 1.7.99.1). Catalysed by hydroxylamine reductase: hcp (ECDH1ME8569_0825).
  Ammonia <=> Carbamoyl phosphate. ATP + Ammonia + HCO3- <=> ADP + Carbamoyl phosphate + H2O (R00150, EC 2.7.2.2). Catalysed by carbamate kinase: yahI (ECDH1ME8569_0311), ybcF (ECDH1ME8569_0506), yqeA (ECDH1ME8569_2777).
  Carbamoyl phosphate + Oxamate <=> Oxalureate. Carbamoyl phosphate + Oxamate <=> Orthophosphate + Oxalureate (R02937, EC 2.1.3.5). Catalysed by oxamate carbamoyltransferase subunit AllF: fdrA (ECDH1ME8569_0502).
  Pyruvate <=> (S)-Lactate. (S)-Lactate + 2 Ferricytochrome c <=> Pyruvate + 2 Ferrocytochrome c + 2 H+ (R00196, EC 1.1.2.3). Catalysed by L-lactate dehydrogenase (cytochrome): lldD (ECDH1ME8569_3490).
  Acetate <=> Acetyl adenylate. ATP + Acetate <=> Diphosphate + Acetyl adenylate (R00316, EC 6.2.1.1). Catalysed by acetyl-CoA synthetase: acs.
  Acetyl adenylate <=> Acetyl-CoA. Acetyl adenylate + CoA <=> AMP + Acetyl-CoA (R00236, EC 6.2.1.1). Catalysed by acetyl-CoA synthetase: acs.
  Acetaldehyde <=> Acetate. Acetaldehyde + NADP+ + H2O <=> Acetate + NADPH + H+ (R00711, EC 1.2.1.-). Catalysed by aldehyde dehydrogenase: aldB (ECDH1ME8569_3470).
  Methylphosphonate <=> alpha-D-Ribose 1-methylphosphonate 5-triphosphate. ATP + Methylphosphonate <=> alpha-D-Ribose 1-methylphosphonate 5-triphosphate + Adenine (R10185, EC 2.7.8.37). Catalysed by alpha-D-ribose 1-methylphosphonate 5-triphosphate synthase subunit PhnL: phnL (ECDH1ME8569_3955); alpha-D-ribose 1-methylphosphonate 5-triphosphate synthase subunit PhnI: phnI (ECDH1ME8569_3958); alpha-D-ribose 1-methylphosphonate 5-triphosphate synthase subunit PhnH: phnH (ECDH1ME8569_3959); alpha-D-ribose 1-methylphosphonate 5-triphosphate synthase subunit PhnG: phnG (ECDH1ME8569_3960).
  alpha-D-Ribose 1-methylphosphonate 5-triphosphate <=> alpha-D-Ribose 1-methylphosphonate 5-phosphate. alpha-D-Ribose 1-methylphosphonate 5-triphosphate + H2O <=> alpha-D-Ribose 1-methylphosphonate 5-phosphate + Diphosphate (R10186, EC 3.6.1.63). Catalysed by alpha-D-ribose 1-methylphosphonate 5-triphosphate diphosphatase: phnM (ECDH1ME8569_3954).
  alpha-D-Ribose 1-methylphosphonate 5-phosphate <=> alpha-D-Ribose 1,2-cyclic phosphate 5-phosphate. alpha-D-Ribose 1-methylphosphonate 5-phosphate + S-Adenosyl-L-methionine + Reduced acceptor <=> alpha-D-Ribose 1,2-cyclic phosphate 5-phosphate + Methane + L-Methionine + 5'-Deoxyadenosine + Acceptor (R10204, EC 4.7.1.1). Catalysed by alpha-D-ribose 1-methylphosphonate 5-phosphate C-P lyase: phnJ (ECDH1ME8569_3957).
  alpha-D-Ribose 1,2-cyclic phosphate 5-phosphate <=> D-Ribose 1,5-bisphosphate. alpha-D-Ribose 1,2-cyclic phosphate 5-phosphate + H2O <=> D-Ribose 1,5-bisphosphate (R10205, EC 3.1.4.55). Catalysed by phosphoribosyl 1,2-cyclic phosphate phosphodiesterase: phnP (ECDH1ME8569_3951).
  D-Ribose 1,5-bisphosphate <=> 5-Phospho-alpha-D-ribose 1-diphosphate. D-Ribose 1,5-bisphosphate + ATP <=> 5-Phospho-alpha-D-ribose 1-diphosphate + ADP (R06836, EC 2.7.4.23). Catalysed by ribose 1,5-bisphosphokinase: phnN (ECDH1ME8569_3953).
  (R)-Lactate <=> Methylglyoxal. (R)-Lactate <=> Methylglyoxal + H2O (R09796, EC 4.2.1.130). Catalysed by D-lactate dehydratase / protein deglycase: hchA (ECDH1ME8569_1907).
  Methylglyoxal <=> Pyruvate. Methylglyoxal + NAD+ + H2O <=> Pyruvate + NADH + H+ (R00203, EC 1.2.1.22). Catalysed by lactaldehyde dehydrogenase / glycolaldehyde dehydrogenase: aldA.
  Acetyl phosphate <=> Acetate. Acetyl phosphate + H2O <=> Acetate + Orthophosphate (R00317, EC 3.6.1.7). Catalysed by acylphosphatase: yccX (ECDH1ME8569_0921).
  Pyruvate <=> Acetyl-CoA. Acetyl-CoA + Formate <=> CoA + Pyruvate (R00212, EC 2.3.1.54). Catalysed by formate C-acetyltransferase: pflB (ECDH1ME8569_0854), tdcE (ECDH1ME8569_3007).
  Pyruvate <=> (R)-Lactate. (R)-Lactate + NAD+ <=> Pyruvate + NADH + H+ (R00704, EC 1.1.1.28). Catalysed by D-lactate dehydrogenase (quinone): dld (ECDH1ME8569_2069); D-lactate dehydrogenase: ldhA (ECDH1ME8569_1325).
  Pyruvate <=> L-Cysteine. L-Cysteine + H2O <=> Hydrogen sulfide + Pyruvate + Ammonia (R00782, EC 4.4.1.13). Catalysed by cysteine-S-conjugate beta-lyase: metC; cysteine-S-conjugate beta-lyase: malY.
  L-Cystine <=> Thiocysteine. L-Cystine + H2O <=> Pyruvate + Ammonia + Thiocysteine (R02408, EC 4.4.1.13). Catalysed by cysteine-S-conjugate beta-lyase: metC; cysteine-S-conjugate beta-lyase: malY.
  L-Cysteate <=> 3-Sulfopyruvate. L-Cysteate + 2-Oxoglutarate <=> 3-Sulfopyruvate + L-Glutamate (R02433, EC 2.6.1.1). Catalysed by aspartate aminotransferase: aspC.
  D-Alanine <=> D-Alanyl-D-alanine. ATP + 2 D-Alanine <=> ADP + Orthophosphate + D-Alanyl-D-alanine (R01150, EC 6.3.2.4). Catalysed by D-alanine-D-alanine ligase: ddlB (ECDH1ME8569_0089), ddl (ECDH1ME8569_0367).
  Pyruvate <=> Mercaptopyruvate. Mercaptopyruvate + Thioredoxin <=> Hydrogen sulfide + Pyruvate + Thioredoxin disulfide (R03105, EC 2.8.1.2). Catalysed by thiosulfate/3-mercaptopyruvate sulfurtransferase: sseA (ECDH1ME8569_2448).
  L-Cysteine <=> D-Cysteine (R00903, EC 5.1.1.10). Catalysed by amino-acid racemase: ygeA.
  D-Cysteine <=> Pyruvate. D-Cysteine + H2O <=> Hydrogen sulfide + Ammonia + Pyruvate (R01874, EC 4.4.1.15). Catalysed by D-cysteine desulfhydrase: yedO (ECDH1ME8569_1859).
  Pyruvate <=> Acetate. Pyruvate + Ubiquinone + H2O <=> Acetate + Ubiquinol + CO2 (R03145, EC 1.2.5.1). Catalysed by pyruvate dehydrogenase (quinone): poxB (ECDH1ME8569_0823).
  3-Sulfinylpyruvate <=> 3-Sulfino-L-alanine. 3-Sulfino-L-alanine + 2-Oxoglutarate <=> 3-Sulfinylpyruvate + L-Glutamate (R02619, EC 2.6.1.1). Catalysed by aspartate aminotransferase: aspC.
  L-Cysteine + [Enzyme]-cysteine <=> [Enzyme]-S-sulfanylcysteine. [Enzyme]-cysteine + L-Cysteine <=> [Enzyme]-S-sulfanylcysteine + L-Alanine (R07460, EC 2.8.1.7). Catalysed by cysteine desulfurase: iscS (ECDH1ME8569_2457).
  3-Sulfino-L-alanine <=> Hypotaurine. 3-Sulfino-L-alanine <=> Hypotaurine + CO2 (R02466, EC 4.1.1.15). Catalysed by glutamate decarboxylase: gadB, gadA.
  Taurine <=> L-Cysteate. L-Cysteate <=> Taurine + CO2 (R01682, EC 4.1.1.15). Catalysed by glutamate decarboxylase: gadB, gadA.
  Pyruvate <=> (R)-Lactate. (R)-Lactate + Quinone <=> Pyruvate + Hydroquinone (R11591, EC 1.1.5.12). Catalysed by D-lactate dehydrogenase (quinone): dld.
  Mercaptopyruvate <=> L-Cysteine. L-Cysteine + 2-Oxoglutarate <=> Mercaptopyruvate + Glutamate (R00896, EC 2.6.1.1). Catalysed by aspartate aminotransferase: aspC.
  Methylglyoxal <=> Hydroxyacetone. Methylglyoxal + NADPH + H+ <=> Hydroxyacetone + NADP+ (R02528, EC 1.1.1.-). Catalysed by NADP-dependent alcohol dehydrogenase: yqhD (ECDH1ME8569_2909).
  Methylglyoxal <=> Hydroxyacetone. Methylglyoxal + NADH + H+ <=> Hydroxyacetone + NAD+ (R10718, EC 1.1.1.-). Catalysed by methylglyoxal reductase: ydjG (ECDH1ME8569_1715).
  Phosphoenolpyruvate <=> Pyruvate. Nucleoside triphosphate + Pyruvate <=> NDP + Phosphoenolpyruvate (R02320, EC 2.7.1.40). Catalysed by pyruvate kinase: pykF, pykA.
  Oxaloacetate <=> L-Aspartate. L-Aspartate + H2O + Oxygen <=> Oxaloacetate + Ammonia + Hydrogen peroxide (R00357, EC 1.4.3.16). Catalysed by L-aspartate oxidase: nadB.
  2-Oxoglutarate <=> Succinyl-CoA. 2-Oxoglutarate + CoA + NAD+ <=> Succinyl-CoA + CO2 + NADH + H+ (R08549, EC 1.2.1.105). Catalysed by 2-oxoglutarate dehydrogenase E1 component: sucA; dihydrolipoyl dehydrogenase: lpd; 2-oxoglutarate dehydrogenase E2 component (dihydrolipoamide succinyltransferase): sucB.
  D-Glutamate <=> D-Glutamine. D-Glutamine + H2O <=> D-Glutamate + Ammonia (R01579, EC 3.5.1.2). Catalysed by glutaminase: ybaS, yneH.
  L-Glutamine <=> D-Glutamine (R00579, EC 5.1.1.10). Catalysed by amino-acid racemase: ygeA.
  4-Hydroxybutanoic acid <=> Succinate semialdehyde. 4-Hydroxybutanoic acid + NAD+ <=> Succinate semialdehyde + NADH + H+ (R01644, EC 1.1.1.61). Catalysed by 4-hydroxybutyrate dehydrogenase / sulfolactaldehyde 3-reductase: yihU.
  2-Hydroxy-2,4-pentadienoate <=> 2-Hydroxy-6-oxonona-2,4-diene-1,9-dioate. 2-Hydroxy-2,4-pentadienoate + Succinate <=> 2-Hydroxy-6-oxonona-2,4-diene-1,9-dioate + H2O (R02603, EC 3.7.1.14). Catalysed by 2-hydroxy-6-oxonona-2,4-dienedioate hydrolase: mhpC.
  2-Methylprop-2-enoyl-CoA <=> (S)-3-Hydroxyisobutyryl-CoA. 2-Methylprop-2-enoyl-CoA + H2O <=> (S)-3-Hydroxyisobutyryl-CoA (R04224, EC 4.2.1.17). Catalysed by enoyl-CoA hydratase: paaF; 3-hydroxyacyl-CoA dehydrogenase / enoyl-CoA hydratase / 3-hydroxybutyryl-CoA epimerase: fadJ; 3-hydroxyacyl-CoA dehydrogenase / enoyl-CoA hydratase / 3-hydroxybutyryl-CoA epimerase / enoyl-CoA isomerase: fadB.
  (S)-Methylmalonate semialdehyde <=> L-3-Aminoisobutanoate. L-3-Aminoisobutanoate + 2-Oxoglutarate <=> (S)-Methylmalonate semialdehyde + L-Glutamate (R04188, EC 2.6.1.22). Catalysed by 4-aminobutyrate aminotransferase / (S)-3-amino-2-methylpropionate transaminase / 5-aminovalerate transaminase: gabT.
  (9Z,12Z,15Z)-Octadecatrienoic acid <=> Phosphatidylcholine. Phosphatidylcholine + H2O <=> 1-Acyl-sn-glycero-3-phosphocholine + (9Z,12Z,15Z)-Octadecatrienoic acid (R07859, EC 3.1.1.4). Catalysed by phospholipase A1/A2: pldA (ECDH1ME8569_3700).
  (9Z,12Z,15Z)-Octadecatrienoic acid <=> Phosphatidylcholine. Phosphatidylcholine + H2O <=> 2-Acyl-sn-glycero-3-phosphocholine + (9Z,12Z,15Z)-Octadecatrienoic acid (R07860, EC 3.1.1.32). Catalysed by phospholipase A1/A2: pldA.
  D-Phenylalanine <=> Phenylpyruvate. D-Phenylalanine + H2O + Quinone <=> Phenylpyruvate + Ammonia + Hydroquinone (R01374, EC 1.4.5.1). Catalysed by D-amino-acid dehydrogenase: dadA (ECDH1ME8569_1128).
  Phenylacetic acid <=> Phenylacetaldehyde. Phenylacetaldehyde + NAD+ + H2O <=> Phenylacetic acid + NADH + H+ (R02536, EC 1.2.1.39). Catalysed by phenylacetaldehyde dehydrogenase: feaB (ECDH1ME8569_1330).
  L-Phenylalanine <=> N-Acetyl-L-phenylalanine. Acetyl-CoA + L-Phenylalanine <=> CoA + N-Acetyl-L-phenylalanine (R00693, EC 2.3.1.53). Catalysed by L-phenylalanine/L-methionine N-acetyltransferase: yhhY (ECDH1ME8569_3318).
  L-Phenylalanine <=> 2-Phenylacetamide. L-Phenylalanine + Oxygen <=> 2-Phenylacetamide + CO2 (R00698, EC 1.11.1.21). Catalysed by catalase-peroxidase: katG (ECDH1ME8569_3811).
  4-Hydroxyphenylacetaldehyde <=> 4-Hydroxyphenylacetate. 4-Hydroxyphenylacetaldehyde + NAD+ + H2O <=> 4-Hydroxyphenylacetate + NADH + H+ (R02695, EC 1.2.1.39). Catalysed by phenylacetaldehyde dehydrogenase: feaB.
  Mandelonitrile <=> Prunasin. Prunasin + H2O <=> Mandelonitrile + D-Glucose (R02558, EC 3.2.1.21). Catalysed by beta-glucosidase: bglX (ECDH1ME8569_2068).
  Prunasin <=> Amygdalin. Prunasin + D-Glucose <=> Amygdalin + H2O (R02985, EC 3.2.1.21). Catalysed by beta-glucosidase: bglX.
  Quercetin <=> Isoquercitrin. Isoquercitrin + H2O <=> Quercetin + beta-D-Glucose (R13065, EC 3.2.1.21). Catalysed by beta-glucosidase: bglX.
  4-Coumaryl alcohol <=> p-Hydroxyphenyl lignin (R04007, EC 1.11.1.21). Catalysed by catalase-peroxidase: katG.
  Coniferyl alcohol <=> Guaiacyl lignin (R02596, EC 1.11.1.21). Catalysed by catalase-peroxidase: katG.
  Sinapyl alcohol <=> Syringyl lignin (R03919, EC 1.11.1.21). Catalysed by catalase-peroxidase: katG.
  Itaconate <=> Itaconyl-CoA. ATP + Itaconate + CoA <=> ADP + Orthophosphate + Itaconyl-CoA (R02404, EC 6.2.1.5). Catalysed by succinyl-CoA synthetase alpha subunit: sucD; succinyl-CoA synthetase beta subunit: sucC.
  Glycerone phosphate <=> Methylglyoxal. Glycerone phosphate <=> Methylglyoxal + Orthophosphate (R01016, EC 4.2.3.3). Catalysed by methylglyoxal synthase: mgsA (ECDH1ME8569_0915).
  D-Ribulose 5-phosphate <=> D-Ribulose. ATP + D-Ribulose <=> ADP + D-Ribulose 5-phosphate (R01526, EC 2.7.1.16). Catalysed by L-ribulokinase: araB (ECDH1ME8569_0062).
  GTP <=> GMP. GTP + H2O <=> GMP + Diphosphate (R00426, EC 3.6.1.9). Catalysed by nucleoside triphosphate diphosphatase: mazG.
  GTP <=> Guanosine 3'-diphosphate 5'-triphosphate. ATP + GTP <=> AMP + Guanosine 3'-diphosphate 5'-triphosphate (R00429, EC 2.7.6.5). Catalysed by GTP pyrophosphokinase: relA (ECDH1ME8569_2694); GTP diphosphokinase / guanosine-3',5'-bis(diphosphate) 3'-diphosphatase: spoT (ECDH1ME8569_3535).
  Guanosine 3'-diphosphate 5'-triphosphate <=> Guanosine 3',5'-bis(diphosphate). Guanosine 3'-diphosphate 5'-triphosphate + H2O <=> Guanosine 3',5'-bis(diphosphate) + Orthophosphate (R03409, EC 3.6.1.11, 3.6.1.40). Catalysed by exopolyphosphatase / guanosine-5'-triphosphate,3'-diphosphate pyrophosphatase: ppx (ECDH1ME8569_2428), gpp (ECDH1ME8569_3660).
  Guanosine 3',5'-bis(diphosphate) <=> GDP. Guanosine 3',5'-bis(diphosphate) + H2O <=> GDP + Diphosphate (R00336, EC 3.1.7.2). Catalysed by GTP diphosphokinase / guanosine-3',5'-bis(diphosphate) 3'-diphosphatase: spoT.
  GDP <=> GTP. GTP + Pyruvate <=> GDP + Phosphoenolpyruvate (R00430, EC 2.7.1.40). Catalysed by pyruvate kinase: pykF, pykA.
  GTP <=> 3',5'-Cyclic GMP. GTP <=> 3',5'-Cyclic GMP + Diphosphate (R00434, EC 4.6.1.1). Catalysed by adenylate cyclase, class 1: cyaA (ECDH1ME8569_3685).
  GMP <=> Guanosine. ATP + Guanosine <=> ADP + GMP (R01228, EC 2.7.1.73). Catalysed by inosine kinase: gsk (ECDH1ME8569_0461).
  Guanine <=> GMP. GMP + Diphosphate <=> Guanine + 5-Phospho-alpha-D-ribose 1-diphosphate (R01229, EC 2.4.2.22, 2.4.2.8). Catalysed by hypoxanthine phosphoribosyltransferase: hpt (ECDH1ME8569_0119); xanthine phosphoribosyltransferase: gpt (ECDH1ME8569_0226).
  Xanthine <=> Xanthosine 5'-phosphate. Xanthosine 5'-phosphate + Diphosphate <=> Xanthine + 5-Phospho-alpha-D-ribose 1-diphosphate (R02142, EC 2.4.2.22, 2.4.2.8). Catalysed by hypoxanthine phosphoribosyltransferase: hpt; xanthine phosphoribosyltransferase: gpt.
  Xanthosine 5'-phosphate <=> Xanthosine. Xanthosine 5'-phosphate + H2O <=> Xanthosine + Orthophosphate (R02719, EC 3.1.3.5). Catalysed by 5'-nucleotidase: nagD; 5'/3'-nucleotidase: surE; 5'-nucleotidase / UDP-sugar diphosphatase: ushA.
  Xanthosine <=> Xanthine. Xanthosine + Orthophosphate <=> Xanthine + alpha-D-Ribose 1-phosphate (R02297, EC 2.4.2.1). Catalysed by purine-nucleoside phosphorylase: xapA; purine-nucleoside phosphorylase: deoD; purine/pyrimidine-nucleoside phosphorylase: yaiE.
  dGTP <=> dGMP. dGTP + H2O <=> dGMP + Diphosphate (R01855, EC 3.6.1.-). Catalysed by XTP/dITP diphosphohydrolase: rdgB (ECDH1ME8569_2854).
  dGTP <=> Deoxyguanosine. dGTP + H2O <=> Deoxyguanosine + Triphosphate (R01856, EC 3.1.5.1). Catalysed by dGTPase: dgt (ECDH1ME8569_0154).
  Deoxyguanosine <=> dGMP. dGMP + H2O <=> Deoxyguanosine + Orthophosphate (R01968, EC 3.1.3.5, 3.1.3.89). Catalysed by 5'-nucleotidase: nagD; 5'/3'-nucleotidase: surE; 5'-nucleotidase: yfdR (ECDH1ME8569_2298); 5'-deoxynucleotidase: yfbR (ECDH1ME8569_2228); 5'-nucleotidase / UDP-sugar diphosphatase: ushA.
  Deoxyguanosine <=> Guanine. Deoxyguanosine + Orthophosphate <=> Guanine + 2-Deoxy-D-ribose 1-phosphate (R01969, EC 2.4.2.1). Catalysed by purine-nucleoside phosphorylase: xapA; purine-nucleoside phosphorylase: deoD.
  GTP <=> dGTP. GTP + Formate <=> dGTP + CO2 + H2O (R11633, EC 1.1.98.6). Catalysed by ribonucleoside-triphosphate reductase (formate): nrdD (ECDH1ME8569_4094).
  Dihydrofolate <=> Folate. Dihydrofolate + NAD+ <=> Folate + NADH + H+ (R02235, EC 1.5.1.3). Catalysed by dihydrofolate reductase: folA.
  Folate <=> Tetrahydrofolate. Tetrahydrofolate + 2 NAD+ <=> Folate + 2 NADH + 2 H+ (R00937, EC 1.5.1.3). Catalysed by dihydrofolate reductase: folA.
  Tetrahydrofolate <=> 10-Formyltetrahydrofolate. 10-Formyltetrahydrofolate + H2O <=> Formate + Tetrahydrofolate (R00944, EC 3.5.1.10). Catalysed by formyltetrahydrofolate deformylase: purU (ECDH1ME8569_1171).
  Folinic acid <=> 5,10-Methenyltetrahydrofolate. ATP + Folinic acid + H+ <=> ADP + Orthophosphate + 5,10-Methenyltetrahydrofolate (R02301, EC 6.3.3.2). Catalysed by 5-formyltetrahydrofolate cyclo-ligase: ygfA (ECDH1ME8569_2813).
  Tetrahydrofolate <=> 10-Formyltetrahydrofolate. L-Methionyl-tRNA + 10-Formyltetrahydrofolate <=> Tetrahydrofolate + N-Formylmethionyl-tRNA (R03940, EC 2.1.2.9). Catalysed by methionyl-tRNA formyltransferase: fmt (ECDH1ME8569_3166).
  Tetrahydrofolate <=> 5,10-Methenyltetrahydrofolate. 5'-Phosphoribosylglycinamide + 5,10-Methenyltetrahydrofolate + H2O <=> 5'-Phosphoribosyl-N-formylglycinamide + Tetrahydrofolate (R04326, EC 2.1.2.2). Catalysed by phosphoribosylglycinamide formyltransferase 1: purN.
  Folate <=> Tetrahydrofolate. Tetrahydrofolate + 2 NADP+ <=> Folate + 2 NADPH + 2 H+ (R00940, EC 1.5.1.3). Catalysed by dihydrofolate reductase: folA.
  Dihydrofolate <=> Folate. Dihydrofolate + NADP+ <=> Folate + NADPH + H+ (R02236, EC 1.5.1.3). Catalysed by dihydrofolate reductase: folA.
  Hydrogen sulfide <=> Thiosulfate. Thiosulfate + Menaquinol <=> Sulfite + Hydrogen sulfide + Menaquinone (R10149, EC 1.8.5.5). Catalysed by thiosulfate reductase cytochrome b subunit: ydhU (ECDH1ME8569_1614).
  Thiosulfate <=> Sulfite. Thiosulfate + Cyanide ion <=> Sulfite + Thiocyanate (R01931, EC 2.8.1.1). Catalysed by thiosulfate/3-mercaptopyruvate sulfurtransferase: sseA; thiosulfate sulfurtransferase: glpE (ECDH1ME8569_3303); thiosulfate sulfurtransferase: pspE (ECDH1ME8569_1250).
  P1,P4-Bis(5'-adenosyl)tetraphosphate <=> ADP. P1,P4-Bis(5'-adenosyl)tetraphosphate + H2O <=> 2 ADP (R00125, EC 3.6.1.41). Catalysed by bis(5'-nucleosyl)-tetraphosphatase (symmetrical): apaH (ECDH1ME8569_0048).
  AMP <=> Adenine. AMP + H2O <=> Adenine + D-Ribose 5-phosphate (R00182, EC 3.2.2.4). Catalysed by AMP nucleosidase: amn (ECDH1ME8569_1920); pyrimidine/purine-5'-nucleotide nucleosidase: ygdH (ECDH1ME8569_2705).
  Adenosine <=> Adenine. Adenosine + Orthophosphate <=> Adenine + alpha-D-Ribose 1-phosphate (R01561, EC 2.4.2.1). Catalysed by purine-nucleoside phosphorylase: xapA; purine-nucleoside phosphorylase: deoD; purine-nucleoside/S-methyl-5'-thioadenosine phosphorylase / adenosine deaminase: yfiH; purine/pyrimidine-nucleoside phosphorylase: yaiE.
  AMP <=> Adenine. AMP + Diphosphate <=> Adenine + 5-Phospho-alpha-D-ribose 1-diphosphate (R00190, EC 2.4.2.7). Catalysed by adenine phosphoribosyltransferase: apt (ECDH1ME8569_0453).
  ATP <=> AMP. ATP + H2O <=> AMP + Diphosphate (R00087, EC 3.6.1.9). Catalysed by nucleoside triphosphate diphosphatase: mazG.
  ATP <=> 3',5'-Cyclic AMP. ATP <=> 3',5'-Cyclic AMP + Diphosphate (R00089, EC 4.6.1.1). Catalysed by adenylate cyclase, class 1: cyaA.
  3',5'-Cyclic AMP <=> AMP. 3',5'-Cyclic AMP + H2O <=> AMP (R00191, EC 3.1.4.53). Catalysed by 3',5'-cyclic-AMP phosphodiesterase: cpdA (ECDH1ME8569_2928).
  dATP <=> dADP. dATP + Pyruvate <=> dADP + Phosphoenolpyruvate (R01138, EC 2.7.1.40). Catalysed by pyruvate kinase: pykF, pykA.
  dADP <=> dAMP. ATP + dAMP <=> ADP + dADP (R01547, EC 2.7.4.3). Catalysed by adenylate kinase: adk.
  dAMP <=> Deoxyadenosine. dAMP + H2O <=> Deoxyadenosine + Orthophosphate (R02088, EC 3.1.3.5, 3.1.3.89). Catalysed by 5'-nucleotidase: nagD; 5'/3'-nucleotidase: surE; 5'-nucleotidase: yfdR; 5'-deoxynucleotidase: yfbR; 5'-nucleotidase / UDP-sugar diphosphatase: ushA.
  Deoxyadenosine <=> Deoxyinosine. Deoxyadenosine + H2O <=> Deoxyinosine + Ammonia (R02556, EC 3.5.4.4). Catalysed by adenosine deaminase: add.
  Deoxyadenosine <=> Adenine. Deoxyadenosine + Orthophosphate <=> Adenine + 2-Deoxy-D-ribose 1-phosphate (R02557, EC 2.4.2.1). Catalysed by purine-nucleoside phosphorylase: xapA; purine-nucleoside phosphorylase: deoD.
  ATP <=> dATP. ATP + Formate <=> dATP + CO2 + H2O (R11634, EC 1.1.98.6). Catalysed by ribonucleoside-triphosphate reductase (formate): nrdD.
  Methanesulfonic acid <=> Sulfite. Methanesulfonic acid + Reduced FMN + Oxygen <=> FMN + Sulfite + H2O + Formaldehyde (R10206, EC 1.14.14.34, 1.14.14.5). Catalysed by FMN reductase: ssuE (ECDH1ME8569_0888); alkanesulfonate monooxygenase: ssuD (ECDH1ME8569_0886).

Name of this pathway: Metabolic pathways - Escherichia coli DH1
KEGG pathway edj01100
